iTri101 (Robaina/cgem_galapagos): Proline Metabolism
Organism: an organism or community that the file does not name
4 reactions and 3 genes.

reaction | equation | compartment | EC | gene rule | PMID
PRO_G5SADH: L-Glutamate 5-semialdehyde:NAD+ oxidoreductase | NAD+ + H2O + L-Glutamate5-semialdehyde → NADH + H+ + L-Glutamate | cytosol | 1.2.1.88 | Tery_3446 | -
PRO_GLUK: ATP:L-glutamate 5-phosphotransferase | ATP + L-Glutamate → ADP + L-Glutamyl_5-phosphate | cytosol | 2.7.2.11 | Tery_1913 | -
PRO_G5SADH2: L-glutamate 5-semialdehyde dehydratase (spontaneous) | L-Glutamate5-semialdehyde → H2O + 2 H+ + 1-Pyrroline-5-carboxylate | cytosol | - | none (spontaneous) | -
PRO_P5CCRED: L-Proline:NADP+ 5-oxidoreductase | NADPH + 2 H+ + 1-Pyrroline-5-carboxylate → NADP+ + L-Proline | cytosol | 1.5.1.2 | Tery_4908 | -

Genes: Tery_3446, Tery_1913, Tery_4908